Lactobacillus johnsonii strain BS15 (Tjmoutinho/Lactobacillus): Histidine metabolism
Organism: Lactobacillus johnsonii
4 reactions and 4 genes.
The model file names no subsystems; reactions are grouped by the subsystem or pathway that their identifiers have in BiGG, VMH, KEGG or MetaCyc, so a group may be only a fragment of its pathway.

- H2O + Anserine <-> beta-Alanine + 1-Methylhistidine in the cytosol. beta-Alanyl-N(pai)-methyl-L-histidine hydrolase (EC 3.4.13.20, 3.4.13.5), encoded by 33959_._180_._peg_._1833.
- H2O + N-Formyl-L-aspartate <-> L-Aspartate + Formate in the cytosol. N-Formyl-L-aspartate amidohydrolase (EC 3.5.1.15, 3.5.1.8), encoded by 33959_._180_._peg_._250.
- H+ + L-Histidine <-> CO2 + Histamine in the cytosol. L-histidine carboxy-lyase (histamine-forming) (EC 4.1.1.22, 4.1.1.28), encoded by 33959_._180_._peg_._251.
- L-Glutamate + 5-Formiminotetrahydrofolate <-> Tetrahydrofolate + N-Formimino-L-glutamate in the cytosol. 5-Formiminotetrahydrofolate:L-glutamate N-formiminotransferase (EC 2.1.2.5), encoded by 33959_._180_._peg_._2063.

Genes: 33959_._180_._peg_._1833, 33959_._180_._peg_._250, 33959_._180_._peg_._251, 33959_._180_._peg_._2063